Bacteroides vulgatus ERR1022358 (petemeng/metagenomics-best-practices): Plant polysaccharide degradation
Organism: an organism or community that the file does not name
5 reactions and 1 gene.
The model file names no subsystems; reactions are grouped by the subsystem or pathway that their identifiers have in BiGG, VMH, KEGG or MetaCyc, so a group may be only a fragment of its pathway.

1. arabinotriose arabinosidase, periplasmatic
   Arabinotriose + 2 H2O -> 3 L-arabinose  (periplasm)

2. Arabinoxylan degradation, gut microbiota specific, periplasmatic
   Arabinoxylan + 53 H2O -> 18 L-arabinose + 3 D-Galactose + 3 D-glucose + 30 aldehydo-D-xylose  (periplasm)

3. Inulin degradation, extracellular, periplasmatic
   25 H2O + Chicory inulin -> 25 D-Fructose + Kestopentaose (4 fru, 1 glc inulin-type fructo-oligosaccharide)  (periplasm)

4. a-galactosidase (stachyose), EC 3.2.1.22
   H2O + Stachyose <-> D-Galactose + Raffinose  (cytosol)
   Genes: ERR1022358.contigs.RAST.CDS.3780

5. Xylotetraose degradation
   4 H2O + Xylooligosaccharide, xylotetraose -> 4 aldehydo-D-xylose  (cytosol)